nitrate reduction X (dissimilatory, periplasmic) in an organism or community that the file does not name
Subsystem of Mada85 (Talon-Jost/SynCom), a genome-scale metabolic model of an organism or community that the file does not name. It holds 11 reactions and 1 gene.

reaction | equation | compartment | EC | gene rule | PMID
rxn08556_c0: sn-glycerol 3-phosphate:ubiquinone-8 oxidoreductase | Glycerol-3-phosphate + Ubiquinone-8 => Glycerone-phosphate + Ubiquinol-8 | cytosol | 1.1.5.3 | - | -
rxn08557_c0: glycerol-3-phosphate dehydrogenase (menaquinone-8) | Glycerol-3-phosphate + Menaquinone 8 => Glycerone-phosphate + Menaquinol 8 | cytosol | 1.1.5.3 | - | -
rxn08558_c0: anaerobic glycerol-3-phosphate dehydrogenase | Glycerol-3-phosphate + 2-Demethylmenaquinone 8 => Glycerone-phosphate + 2-Demethylmenaquinol 8 | cytosol | 1.1.5.3 | - | -
rxn12750_c0: ubiquinol---cytochrome-c reductase | 2 Cytochrome c3+ [extracellular space] + Ubiquinol-8 [extracellular space] => 2 H+ [cytosol] + 2 Cytochrome c2+ [extracellular space] + Ubiquinone-8 [extracellular space] | several | 7.1.1.8, 1.10.2.2 | gnl_DSMZ_unitig_0_quiver_consensus_1377108_1375531 | -
rxn13689_c0: cytochrome-c reductase (ubiquinol8: 4 protons translocated) | 2 Cytochrome c3+ [cytosol] + Ubiquinol-8 [cytosol] => 2 Cytochrome c2+ [cytosol] + 2 H+ [extracellular space] + Ubiquinone-8 [cytosol] | several | 7.1.1.8, 1.10.2.2 | gnl_DSMZ_unitig_0_quiver_consensus_1377108_1375531 | -
rxn10044_c0: cytochrome-c reductase (menaquinol 7: 3 protons) | H+ [cytosol] + 2 Cytochrome c3+ [cytosol] + mql7 [cytosol] <=> 2 Cytochrome c2+ [cytosol] + 3 H+ [extracellular space] + Menaquinone 7 [cytosol] | several | 7.1.1.8, 1.10.2.2 | gnl_DSMZ_unitig_0_quiver_consensus_1377108_1375531 | -
rxn05739_c0: glycerol-3-phosphate dehydrogenase (menaquinone 7) | Glycerol-3-phosphate + Menaquinone 7 => Glycerone-phosphate + mql7 | cytosol | 1.1.5.3 | - | -
rxn13709_c0: glycerol-3-phosphate dehydrogenase (methylmenaquinone 7) | Glycerol-3-phosphate + methylmenaquinone 7 => Glycerone-phosphate + methymenaquinol 7 | cytosol | 1.1.5.3 | - | -
rxn14229_c0: sn-glycerol 3-phosphate:quinone oxidoreductase | Glycerol-3-phosphate + Chinone => Glycerone-phosphate + Quinol | cytosol | 1.1.5.3 | - | -
rxn06106_c0: Ubiquinol:ferricytochrome-c oxidoreductase | 2 Cytochrome c3+ + QH2 => 2 H+ + 2 Cytochrome c2+ + Q | cytosol | 7.1.1.8, 1.10.2.2 | gnl_DSMZ_unitig_0_quiver_consensus_1377108_1375531 | -
rxn14017_c0: sn-glycerol 3-phosphate:ubiquinone oxidoreductase | Glycerol-3-phosphate + Q => Glycerone-phosphate + QH2 | cytosol | 1.1.5.3 | - | -